Propanoate metabolism in an organism or community that the file does not name
Subsystem of HOT1A3_2OrMore_nogap_model_SEED_model (wosnat/HOT1A3-model), a genome-scale metabolic model of an organism or community that the file does not name. It holds 10 reactions and 12 genes.
The model file names no subsystems; reactions are grouped by the subsystem or pathway that their identifiers have in BiGG, VMH, KEGG or MetaCyc, so a group may be only a fragment of its pathway.

- ATP + Propionate <=> ADP + Propionyl phosphate in the cytosol_0. ATP propanoate phosphotransferase (EC 2.7.2.1, 2.7.2.15), encoded by ACZ81_RS07130.
- Phosphate + Propionyl-CoA <=> CoA + Propionyl phosphate in the cytosol_0. propanoyl CoA phosphate propanoyltransferase (EC 2.3.1.-, 2.3.1.222, 2.3.1.8), encoded by ACZ81_RS07135.
- H2O + 1-Aminocyclopropane-1-carboxylate <=> NH3 + 2-Oxobutyrate in the cytosol_0. 1 aminocyclopropane 1 carboxylate aminohydrolase isomerizing (EC 3.5.99.7, 4.1.99.4-), encoded by ACZ81_RS15155.
- Methylisocitrate <=> Pyruvate + Succinate in the cytosol_0. 2S 3R 3 hydroxybutane 1 2 3 tricarboxylate pyruvate lyase succinate forming (EC 4.1.3.30), encoded by ACZ81_RS15290.
- Glycerone-phosphate => Phosphate + 2-Oxopropanal in the cytosol_0. glycerone phosphate phosphate lyase methylglyoxal forming (EC 4.2.3.3), encoded by ACZ81_RS02065.
- NADPH + H+ + 2-Oxopropanal <=> NADP + Acetol in the cytosol_0. aldose reductase (methylglyoxal) (EC 1.1.1.-), encoded by ACZ81_RS11975.
- ATP + Propionate => PPi + Propionyladenylate in the cytosol_0. ATP propanoate adenylyltransferase (EC 6.2.1.1, 6.2.1.17), encoded by ACZ81_RS16850 or ACZ81_RS07070.
- CoA + Propionyladenylate => AMP + H+ + Propionyl-CoA in the cytosol_0. Propionyladenylate CoA propionyltransferase (EC 6.2.1.1, 6.2.1.17), encoded by ACZ81_RS16850 or ACZ81_RS07070.
- H2O + Oxaloacetate + Propionyl-CoA => CoA + H+ + 2-Methylcitrate in the cytosol_0. propanoyl CoA oxaloacetate C propanoyltransferase thioester hydrolysing 1 carboxyethyl forming (EC 2.3.3.5, 4.1.3.31), encoded by ACZ81_RS15295.
- Methylisocitrate <=> H2O + cis-2-Methylaconitate in the cytosol_0. (2S,3R)-3-Hydroxybutane-1,2,3-tricarboxylate hydro-lyase (EC 4.2.1.99), encoded by ACZ81_RS15300 or ACZ81_RS03425 or ACZ81_RS03455.